ecModel_batch (SysBioChalmers/EnzymeConstrained_humanModels): Nitrogen metabolism
Organism: Homo sapiens
30 reactions and 14 genes.

- CO2 + H2O → pmet_HMR_5407 in the extracellular. (arm), encoded by CA12 or CA2 or CA9 or CA14 or CA6 or CA1 or NAE1 or CA3 or CA4 or CA7 or CA5B or CA5A or CA8 or CA13.
- pmet_HMR_5407 + 6.6138e-11 prot_O43570 → carbonate in the extracellular. (No1), encoded by CA12.
- carbonate → pmet_HMR_5407_REV in the extracellular. (reversible) (arm), encoded by CA12 or CA2 or CA9 or CA14 or CA6 or CA1 or NAE1 or CA3 or CA4 or CA7 or CA5B or CA5A or CA8 or CA13.
- 6.6138e-11 prot_O43570 + pmet_HMR_5407_REV → CO2 + H2O in the extracellular. (reversible) (No1), encoded by CA12.
- 6.6138e-11 prot_P00918 + pmet_HMR_5407_REV → CO2 + H2O in the extracellular. (reversible) (No2), encoded by CA2.
- 6.6138e-11 prot_Q16790 + pmet_HMR_5407_REV → CO2 + H2O in the extracellular. (reversible) (No3), encoded by CA9.
- 6.6138e-11 prot_Q9ULX7 + pmet_HMR_5407_REV → CO2 + H2O in the extracellular. (reversible) (No4), encoded by CA14.
- 6.6138e-11 prot_P23280 + pmet_HMR_5407_REV → CO2 + H2O in the extracellular. (reversible) (No5), encoded by CA6.
- 6.6138e-11 prot_P00915 + pmet_HMR_5407_REV → CO2 + H2O in the extracellular. (reversible) (No6), encoded by CA1.
- 6.6138e-11 prot_Q13564 + pmet_HMR_5407_REV → CO2 + H2O in the extracellular. (reversible) (No7), encoded by NAE1.
- 6.6138e-11 prot_P07451 + pmet_HMR_5407_REV → CO2 + H2O in the extracellular. (reversible) (No8), encoded by CA3.
- 6.6138e-11 prot_P22748 + pmet_HMR_5407_REV → CO2 + H2O in the extracellular. (reversible) (No9), encoded by CA4.
- 6.6138e-11 prot_P43166 + pmet_HMR_5407_REV → CO2 + H2O in the extracellular. (reversible) (No10), encoded by CA7.
- 6.6138e-11 prot_Q9Y2D0 + pmet_HMR_5407_REV → CO2 + H2O in the extracellular. (reversible) (No11), encoded by CA5B.
- 6.6138e-11 prot_P35218 + pmet_HMR_5407_REV → CO2 + H2O in the extracellular. (reversible) (No12), encoded by CA5A.
- 6.6138e-11 prot_P35219 + pmet_HMR_5407_REV → CO2 + H2O in the extracellular. (reversible) (No13), encoded by CA8.
- 6.6138e-11 prot_Q8N1Q1 + pmet_HMR_5407_REV → CO2 + H2O in the extracellular. (reversible) (No14), encoded by CA13.
- pmet_HMR_5407 + 6.6138e-11 prot_P00918 → carbonate in the extracellular. (No2), encoded by CA2.
- pmet_HMR_5407 + 6.6138e-11 prot_Q16790 → carbonate in the extracellular. (No3), encoded by CA9.
- pmet_HMR_5407 + 6.6138e-11 prot_Q9ULX7 → carbonate in the extracellular. (No4), encoded by CA14.
- pmet_HMR_5407 + 6.6138e-11 prot_P23280 → carbonate in the extracellular. (No5), encoded by CA6.
- pmet_HMR_5407 + 6.6138e-11 prot_P00915 → carbonate in the extracellular. (No6), encoded by CA1.
- pmet_HMR_5407 + 6.6138e-11 prot_Q13564 → carbonate in the extracellular. (No7), encoded by NAE1.
- pmet_HMR_5407 + 6.6138e-11 prot_P07451 → carbonate in the extracellular. (No8), encoded by CA3.
- pmet_HMR_5407 + 6.6138e-11 prot_P22748 → carbonate in the extracellular. (No9), encoded by CA4.
- pmet_HMR_5407 + 6.6138e-11 prot_P43166 → carbonate in the extracellular. (No10), encoded by CA7.
- 6.6138e-11 prot_Q9Y2D0 + pmet_HMR_5407 → carbonate in the extracellular. (No11), encoded by CA5B.
- 6.6138e-11 prot_P35218 + pmet_HMR_5407 → carbonate in the extracellular. (No12), encoded by CA5A.
- pmet_HMR_5407 + 6.6138e-11 prot_P35219 → carbonate in the extracellular. (No13), encoded by CA8.
- pmet_HMR_5407 + 6.6138e-11 prot_Q8N1Q1 → carbonate in the extracellular. (No14), encoded by CA13.